S87_minglc_871_04-11-2021 (andreas-wagner-uzh/community-assembly-2022): Ubiquinone and other terpenoid-quinone biosynthesis
Organism: an organism or community that the file does not name
4 reactions.
The model file names no subsystems; reactions are grouped by the subsystem or pathway that their identifiers have in BiGG, VMH, KEGG or MetaCyc, so a group may be only a fragment of its pathway.

1. 4-Hydroxyphenylpyruvate:oxygen oxidoreductase
   O2 + p-hydroxyphenylpyruvate → CO2 + Homogentisate  (cytosol)

2. 4-hydroxyphenyllactate:NAD+ oxidoreductase
   NADH + H+ + p-hydroxyphenylpyruvate → NAD + HPL  (cytosol)

3. rxn05024
   sbzcoa ⇌ H2O + 14dhncoa  (cytosol)

4. rxn05023
   H2O + 14dhncoa → CoA + 1-4-Dihydroxy-2-naphthoate  (cytosol)